E3R09 (sirno/niche_expansion_data): Nucleotide Metabolism
Organism: an organism or community that the file does not name
4 reactions and 4 genes.
The model file names no subsystems; reactions are grouped by the subsystem or pathway that their identifiers have in BiGG, VMH, KEGG or MetaCyc, so a group may be only a fragment of its pathway.

- AMP + Inorganic triphosphate ⇌ ADP + Diphosphate in the cytosol. Adenylate kinase (Inorganic triphosphate) (EC 2.7.4.3), encoded by SEED_fig_6666666_289261_peg_773.
- CMP + H+ + H2O → Ammonium + UMP in the cytosol. CMP deaminase (EC 3.5.4.12), encoded by SEED_fig_6666666_289261_peg_2349.
- ATP + Ammonium + UTP → ADP + CTP + 2 H+ + Phosphate in the cytosol. CTP synthase  NH3 (EC 6.3.4.2), encoded by SEED_fig_6666666_289261_peg_1886.
- H+ + H2O + 5-Methylcytosine ⇌ Ammonium + Thymine in the cytosol. 5-Methylcytosine aminohydrolase (EC 3.5.4.1), encoded by SEED_fig_6666666_289261_peg_2319.

Genes: SEED_fig_6666666_289261_peg_773, SEED_fig_6666666_289261_peg_2349, SEED_fig_6666666_289261_peg_1886, SEED_fig_6666666_289261_peg_2319